KBase model GCF_000014505.1: Reactions with no subsystem (part 1 of 2)
Organism: Pediococcus pentosaceus ATCC 25745
234 reactions and 170 genes.

reaction | equation | compartment | EC | gene rule | PMID
rxn10297_c0: isohexadecanoyl-lipoteichoic acid synthesis (n=24), linked, unsubstituted | 24 CDPglycerol + Diglucosyl-1,2 diisohexadecanoylglycerol ⇌ 24 CMP + 24 H+ + Isohexadecanoyllipoteichoic acid (n=24), linked, unsubstituted | cytosol | 2.7.8.12 | PEPE_RS09025 and PEPE_RS05370 | -
rxn10324_c0: isohexadecanoyl-lipoteichoic acid synthesis (n=24), unlinked, D-alanine substituted | 24 ATP + 24 D-Alanine + Isohexadecanoyllipoteichoic acid (n=24), linked, unsubstituted → 24 PPi + 24 AMP + 48 H+ + Isohexadecanoyllipoteichoic acid (n=24), linked, D-alanine substituted | cytosol | - | dltD | -
rxn10306_c0: isohexadecanoyl-lipoteichoic acid synthesis (n=24), linked, glucose substituted | 24 UDP-glucose + Isohexadecanoyllipoteichoic acid (n=24), linked, unsubstituted ⇌ 24 UDP + Isohexadecanoyllipoteichoic acid (n=24), linked, glucose substituted | cytosol | 2.4.1.52 | PEPE_RS01105 and PEPE_RS01110 | -
rxn10315_c0: isohexadecanoyl-lipoteichoic acid synthesis (n=24), linked, N-acetylglucosamine substituted | 24 UDP-N-acetylglucosamine + Isohexadecanoyllipoteichoic acid (n=24), linked, unsubstituted ⇌ 24 UDP + Isohexadecanoyllipoteichoic acid (n=24), linked, N-acetyl-D-glucosamine | cytosol | 2.7.8.- | PEPE_RS02090 | -
rxn05457_c0: [Acyl-carrier-protein] acetyltransferase | CoA + Myristoyl-ACP ⇌ Myristoyl-CoA + ACP | cytosol | - | PEPE_RS04160 | -
rxn10203_c0: myristoyl-glycerol-3-phosphate O-acyltransferase | Glycerol-3-phosphate + Myristoyl-CoA → CoA + 1-tetradecanoyl-sn-glycerol 3-phosphate | cytosol | 2.3.1.15 | plsY and plsX | -
rxn10212_c0: myristoyl-1-acylglycerol-3-phosphate O-acyltransferase | H+ + Myristoyl-CoA + 1-tetradecanoyl-sn-glycerol 3-phosphate → CoA + 1,2-ditetradecanoyl-sn-glycerol 3-phosphate | cytosol | 2.3.1.51 | PEPE_RS04235 | -
rxn05459_c0: stearyl-ACP:[acyl-carrier-protein] transferase | CoA + H+ + Octodecanoyl-ACP ⇌ strcoa + ACP | cytosol | 2.3.1.3 | PEPE_RS04160 | -
rxn10213_c0: stearoyl-1-acylglycerol-3-phosphate O-acyltransferase | H+ + strcoa + 1-octadecanoyl-sn-glycerol 3-phosphate → CoA + 1,2-dioctadecanoyl-sn-glycerol 3-phosphate | cytosol | 2.3.1.51 | PEPE_RS04235 | -
rxn05453_c0: 13-methyl-tetra-decanoyl-ACP:[acyl-carrier-protein] transferase | CoA + 2 H+ + 13-methyl-tetra-decanoyl-ACP ⇌ fa3coa + ACP | cytosol | 2.3.1.0 | PEPE_RS04160 | -
rxn10208_c0: isopentadecanoyl-glycerol-3-phosphate O-acyltransferase | Glycerol-3-phosphate + fa3coa → CoA + 1-isopentadecanoyl-sn-glycerol 3-phosphate | cytosol | 2.3.1.15 | plsY and plsX | -
rxn10217_c0: isopentadecanoyl-1-acylglycerol-3-phosphate O-acyltransferase | fa3coa + 1-isopentadecanoyl-sn-glycerol 3-phosphate → CoA + H+ + 1,2-diisopentadecanoyl-sn-glycerol 3-phosphate | cytosol | 2.3.1.51 | PEPE_RS04235 | -
rxn10256_c0: isopentadecanoyl-Diacylglycerol kinase | ATP + 1,2-Diisopentadecanoyl-sn-glycerol ⇌ ADP + 1,2-diisopentadecanoyl-sn-glycerol 3-phosphate | cytosol | 2.7.1.107 | PEPE_RS05335 | -
rxn10223_c0: isopentadecanoyl-phosphatidate cytidylyltransferase | CTP + 1,2-diisopentadecanoyl-sn-glycerol 3-phosphate ⇌ PPi + H+ + CDP-1,2-diisopentadecanoylglycerol | cytosol | 2.7.7.41 | PEPE_RS04280 and PEPE_RS05415 | -
rxn10262_c0: isopentadecanoyl-CDPdiacylglycerol:sn-glycerol-3-phosphate 3-phosphatidyltransferase | Glycerol-3-phosphate + CDP-1,2-diisopentadecanoylglycerol ⇌ CMP + Diisopentadecanoylphosphatidylglycerophosphate | cytosol | 2.7.8.5 | pgsA | -
rxn05358_c0: 2-methylbutanoyl-CoA:[acyl-carrier-protein] transferase | 2-Methylbutyryl-CoA + ACP ⇌ CoA + H+ + 2-methylbutyryl-ACP | cytosol | 2.3.1.0 | PEPE_RS04160 | -
rxn05359_c0: 4-methyl-3-oxo-hexanoyl-ACP:malonyl-[acyl-carrier-protein] C-acyltransferase (decarboxylating) | Malonyl-acyl-carrierprotein- + 2-methylbutyryl-ACP → CO2 + ACP + 4-methyl-3-oxo-hexanoyl-ACP | cytosol | 2.3.1.0 | PEPE_RS07330 and fabF and PEPE_RS04150 | -
rxn05408_c0: 2-methylpropionyl-CoA:[acyl-carrier-protein] transferase | Isobutyryl-CoA + ACP ⇌ CoA + H+ + isobutyryl-ACP | cytosol | 2.3.1.0 | PEPE_RS04160 | -
rxn05409_c0: 2-methylpropionyl-ACP:malonyl-[acyl-carrier-protein] C-acyltransferase (decarboxylating) | Malonyl-acyl-carrierprotein- + isobutyryl-ACP → CO2 + ACP + 4-methyl-3-oxo-pentanoyl-ACP | cytosol | 2.3.1.0 | PEPE_RS07330 and fabF and PEPE_RS04150 | -
rxn05452_c0: 14-methyl-hexa-decanoyl-ACP:[acyl-carrier-protein] transferase | CoA + 2 H+ + 14-methyl-hexa-decanoyl-ACP ⇌ fa12coa + ACP | cytosol | 2.3.1.0 | PEPE_RS04160 | -
rxn10215_c0: anteisoheptadecanoyl-1-acylglycerol-3-phosphate O-acyltransferase | fa12coa + 1-anteisoheptadecanoyl-sn-glycerol 3-phosphate → CoA + H+ + 1,2-dianteisoheptadecanoyl-sn-glycerol 3-phosphate | cytosol | 2.3.1.51 | PEPE_RS04235 | -
rxn10254_c0: anteisoheptadecanoyl-Diacylglycerol kinase | ATP + 1,2-Dianteisoheptadecanoyl-sn-glycerol ⇌ ADP + 1,2-dianteisoheptadecanoyl-sn-glycerol 3-phosphate | cytosol | 2.7.1.107 | PEPE_RS05335 | -
rxn10221_c0: anteisoheptadecanoyl-phosphatidate cytidylyltransferase | CTP + 1,2-dianteisoheptadecanoyl-sn-glycerol 3-phosphate ⇌ PPi + H+ + CDP-1,2-dianteisoheptadecanoylglycerol | cytosol | 2.7.7.41 | PEPE_RS04280 and PEPE_RS05415 | -
rxn10260_c0: anteisoheptadecanoyl-CDPdiacylglycerol:sn-glycerol-3-phosphate 3-phosphatidyltransferase | Glycerol-3-phosphate + CDP-1,2-dianteisoheptadecanoylglycerol ⇌ CMP + Dianteisoheptadecanoylphosphatidylglycerophosphate | cytosol | 2.7.8.5 | pgsA | -
rxn10266_c0: anteisoheptadecanoyl-Phosphatidylglycerophosphate phosphohydrolase | H2O + Dianteisoheptadecanoylphosphatidylglycerophosphate → Phosphate + H+ + Dianteisoheptadecanoylphosphatidylglycerol | cytosol | 3.1.3.27 | - | -
rxn10338_c0: anteisoheptadecanoyl-cardiolipin synthase | 2 Dianteisoheptadecanoylphosphatidylglycerol ⇌ Glycerol + Anteisoheptadecanoylcardiolipin (B. subtilis) | cytosol | - | cls and cls | -
rxn10336_c0: stearoyl-cardiolipin synthase | 2 Phosphatidylglycerol dioctadecanoyl ⇌ Glycerol + Stearoylcardiolipin (B. subtilis) | cytosol | - | cls and cls | -
rxn10337_c0: isoheptadecanoyl-cardiolipin synthase | 2 Diisoheptadecanoylphosphatidylglycerol ⇌ Glycerol + Isoheptadecanoylcardiolipin (B. subtilis) | cytosol | - | cls and cls | -
rxn10335_c0: myristoyl-cardiolipin synthase | 2 Phosphatidylglycerol ditetradecanoyl ⇌ Glycerol + Myristoylcardiolipin (B. subtilis) | cytosol | - | cls and cls | -
rxn10342_c0: isohexadecanoyl-cardiolipin synthase | 2 Diisohexadecanoylphosphatidylglycerol ⇌ Glycerol + Isohexadecanoylcardiolipin (B. subtilis) | cytosol | - | cls and cls | -
rxn10340_c0: isopentadecanoyl-cardiolipin synthase | 2 Diisopentadecanoylphosphatidylglycerol ⇌ Glycerol + Isopentadecanoylcardiolipin (B. subtilis) | cytosol | - | cls and cls | -
rxn10334_c0: palmitoyl-cardiolipin synthase | 2 Phosphatidylglycerol dihexadecanoyl ⇌ Glycerol + Palmitoylcardiolipin (B. subtilis) | cytosol | - | cls and cls | -
rxn10339_c0: isotetradecanoyl-cardiolipin synthase | 2 Diisotetradecanoylphosphatidylglycerol ⇌ Glycerol + Isotetradecanoylcardiolipin (B. subtilis) | cytosol | - | cls and cls | -
rxn10341_c0: anteisopentadecanoyl-cardiolipin synthase | 2 Dianteisopentadecanoylphosphatidylglycerol ⇌ Glycerol + Anteisopentadecanoylcardiolipin (B. subtilis) | cytosol | - | cls and cls | -
bio1_biomass: GramPositiveBiomass auto biomass | 41.2914 ATP + 0.00793966 NAD + 0.00793966 NADP + 0.00793966 CoA + 0.00793966 FAD + 0.00793966 Pyridoxal phosphate + 0.00793966 S-Adenosyl-L-methionine + 0.261005 L-Glutamate + 0.00793966 Heme + 0.00793966 Mn2+ + 0.409331 Glycine + 0.00793966 Zn2+ + 0.267561 L-Alanine + 0.0424026 GTP + 0.323695 L-Lysine + 0.148326 L-Aspartate + 0.00793966 GSH + 0.00793966 Sulfate + 0.193398 L-Arginine + 0.0261242 CTP + 0.261005 L-Glutamine + 0.216753 L-Serine + 0.00793966 TPP + 0.00793966 Cu2+ + 0.113498 L-Methionine + 0.0282247 UTP + 0.00793966 Ca2+ + 0.0544956 L-Tryptophan + 0.176189 L-Phenylalanine + 41.257 H+ + 0.11104 L-Tyrosine + 0.056954 L-Cysteine + 0.00793966 Tetrahydrofolate + 0.00793966 Cl- + 0.34746 L-Leucine + 0.0168249 dATP + 0.00793966 Putrescine + 0.0819482 L-Histidine + 0.161028 L-Proline + 0.148326 L-Asparagine + 0.00793966 Co2+ + 0.307716 L-Valine + 0.186842 L-Threonine + 0.00793966 Calomide + 0.00793966 10-Formyltetrahydrofolate + 0.00793966 K+ + 0.00793966 Riboflavin + 0.010052 dGTP + 0.00793966 Mg + 0.00793966 Spermidine + 0.270429 L-Isoleucine + 0.00793966 5-Methyltetrahydrofolate + 0.010052 dCTP + 0.0168249 TTP + 0.00793966 Siroheme + 0.00180606 Bactoprenyl diphosphate + 0.00793966 Fe2+ + 0.00793966 fe3 + 0.00180606 tcam + 0.00793966 ACP + 0.00793966 2-Demethylmenaquinone 8 + 0.00793966 Menaquinone 8 + 0.00858713 phosphatidylethanolamine dioctadecanoyl + 0.00858713 Phosphatidylglycerol dioctadecanoyl + 0.00793966 Ubiquinone-8 + 0.00180606 Peptidoglycan polymer (n subunits) + 0.00180606 glycerol teichoic acid (n=45), linked, unsubstituted + 0.00180606 glycerol teichoic acid (n=45), linked, D-ala substituted + 0.00180606 glycerol teichoic acid (n=45), linked, glucose substituted + 0.00858713 Diisoheptadecanoylphosphatidylethanolamine + 0.00858713 Dianteisoheptadecanoylphosphatidylethanolamine + 0.00858713 Diisoheptadecanoylphosphatidylglycerol + 0.00858713 Dianteisoheptadecanoylphosphatidylglycerol + 0.00180606 Stearoyllipoteichoic acid (n=24), linked, unsubstituted + 0.00180606 Isoheptadecanoyllipoteichoic acid (n=24), linked, unsubstituted + 0.00180606 Anteisoheptadecanoyllipoteichoic acid (n=24), linked, unsubstituted + 0.00180606 Stearoyllipoteichoic acid (n=24), linked, glucose substituted + 0.00180606 Isoheptadecanoyllipoteichoic acid (n=24), linked, glucose substituted + 0.00180606 Anteisoheptadecanoyllipoteichoic acid (n=24), linked, glucose substituted + 0.00180606 Stearoyllipoteichoic acid (n=24), linked, N-acetyl-D-glucosamine + 0.00180606 Isoheptadecanoyllipoteichoic acid (n=24), linked, N-acetyl-D-glucosamine + 0.00180606 Anteisoheptadecanoyllipoteichoic acid (n=24), linked, N-acetyl-D-glucosamine + 0.00180606 Stearoyllipoteichoic acid (n=24), linked, D-alanine substituted + 0.00180606 Isoheptadecanoyllipoteichoic acid (n=24), linked, D-alanine substituted + 0.00180606 Anteisoheptadecanoyllipoteichoic acid (n=24), linked, D-alanine substituted + 0.00858713 Stearoylcardiolipin (B. subtilis) + 0.00858713 Isoheptadecanoylcardiolipin (B. subtilis) + 0.00858713 Anteisoheptadecanoylcardiolipin (B. subtilis) + Protein biosynthesis + DNA replication + RNA transcription → 45.354 H2O + 41.257 ADP + 41.2491 Phosphate + 0.1849 PPi + 0.00793966 Dimethylbenzimidazole + 0.00793966 Cobinamide + Biomass + 0.00793966 apo-ACP + 0.00722423 Peptidoglycan polymer (n-1 subunits) | cytosol | - | - | -
rxn10195_c0: Teichoic acid (glucose substituted) export | Prenol-45n teichoic acid-glucose substituted + Peptidoglycan polymer (n-1 subunits) ⇌ H+ + Undecaprenylphosphate + glycerol teichoic acid (n=45), linked, glucose substituted | cytosol | 3.6.3.40 | PEPE_RS07805 and PEPE_RS07810 | -
rxn10194_c0: Teichoic acid (unsubstituted) export | Prenol-45n teichoic acid + Peptidoglycan polymer (n-1 subunits) ⇌ H+ + Undecaprenylphosphate + glycerol teichoic acid (n=45), linked, unsubstituted | cytosol | 3.6.3.40 | PEPE_RS07805 and PEPE_RS07810 | -
rxn10196_c0: Teichoic acid (D-alanine substituted) export | Prenol-45n teichoic acid-alanine substituted + Peptidoglycan polymer (n-1 subunits) ⇌ H+ + Undecaprenylphosphate + glycerol teichoic acid (n=45), linked, D-ala substituted | cytosol | 3.6.3.40 | PEPE_RS07805 and PEPE_RS07810 | -
rxn10199_c0: Peptidoglycan subunit synthesis | Undecaprenyl-diphospho-N-acetylmuramoyl--N-acetylglucosamine-L-ala-D-glu-meso-2-6-diaminopimeloyl-D-ala-D-ala + Peptidoglycan polymer (n-1 subunits) ⇌ Bactoprenyl diphosphate + Peptidoglycan polymer (n subunits) | cytosol | - | PEPE_RS04505 and PEPE_RS03290 | -
rxn10227_c0: anteisoheptadecanoyl-CDPdiacylglycerol-serine O-phosphatidyltransferase | L-Serine + CDP-1,2-dianteisoheptadecanoylglycerol → CMP + 2 H+ + Dianteisoheptadecanoylphosphatidylserine | cytosol | 2.7.8.8 | - | -
rxn10233_c0: anteisoheptadecanoyl-phosphatidylserine decarboxylase | 2 H+ + Dianteisoheptadecanoylphosphatidylserine → CO2 + Dianteisoheptadecanoylphosphatidylethanolamine | cytosol | 4.1.1.65 | - | -
rxn10206_c0: anteisoheptadecanoyl-glycerol-3-phosphate O-acyltransferase | Glycerol-3-phosphate + fa12coa → CoA + 1-anteisoheptadecanoyl-sn-glycerol 3-phosphate | cytosol | 2.3.1.15 | plsY and plsX | -
rxn05451_c0: 12-methyl-tetra-decanoyl-ACP:[acyl-carrier-protein] transferase | CoA + 2 H+ + 12-methyl-tetra-decanoyl-ACP ⇌ fa4coa + ACP | cytosol | 2.3.1.0 | PEPE_RS04160 | -
rxn10209_c0: anteisopentadecanoyl-glycerol-3-phosphate O-acyltransferase | Glycerol-3-phosphate + fa4coa → CoA + 1-anteisopentadecanoyl-sn-glycerol 3-phosphate | cytosol | 2.3.1.15 | plsY and plsX | -
rxn10218_c0: anteisopentadecanoyl-1-acylglycerol-3-phosphate O-acyltransferase | fa4coa + 1-anteisopentadecanoyl-sn-glycerol 3-phosphate → CoA + H+ + 1,2-dianteisopentadecanoyl-sn-glycerol 3-phosphate | cytosol | 2.3.1.51 | PEPE_RS04235 | -
rxn10224_c0: anteisopentadecanoyl-phosphatidate cytidylyltransferase | CTP + 1,2-dianteisopentadecanoyl-sn-glycerol 3-phosphate ⇌ PPi + H+ + CDP-1,2-dianteisopentadecanoylglycerol | cytosol | 2.7.7.41 | PEPE_RS04280 and PEPE_RS05415 | -
rxn10263_c0: anteisopentadecanoyl-CDPdiacylglycerol:sn-glycerol-3-phosphate 3-phosphatidyltransferase | Glycerol-3-phosphate + CDP-1,2-dianteisopentadecanoylglycerol ⇌ CMP + Dianteisopentadecanoylphosphatidylglycerophosphate | cytosol | 2.7.8.5 | pgsA | -
rxn10257_c0: anteisopentadecanoyl-Diacylglycerol kinase | ATP + 1,2-Dianteisopentadecanoyl-sn-glycerol ⇌ ADP + 1,2-dianteisopentadecanoyl-sn-glycerol 3-phosphate | cytosol | 2.7.1.107 | PEPE_RS05335 | -
rxn05455_c0: 12-methyl-tridecanoyl-ACP:[acyl-carrier-protein] transferase | CoA + 2 H+ + 12-methyl-tridecanoyl-ACP ⇌ fa1coa + ACP | cytosol | 2.3.1.0 | PEPE_RS04160 | -
rxn10216_c0: isotetradecanoyl-1-acylglycerol-3-phosphate O-acyltransferase | fa1coa + 1-isotetradecanoyl-sn-glycerol 3-phosphate → CoA + H+ + 1,2-diisotetradecanoyl-sn-glycerol 3-phosphate | cytosol | 2.3.1.51 | PEPE_RS04235 | -
rxn10222_c0: isotetradecanoyl-phosphatidate cytidylyltransferase | CTP + 1,2-diisotetradecanoyl-sn-glycerol 3-phosphate ⇌ PPi + H+ + CDP-1,2-diisotetradecanoylglycerol | cytosol | 2.7.7.41 | PEPE_RS04280 and PEPE_RS05415 | -
rxn10261_c0: isotetradecanoyl-CDPdiacylglycerol:sn-glycerol-3-phosphate 3-phosphatidyltransferase | Glycerol-3-phosphate + CDP-1,2-diisotetradecanoylglycerol ⇌ CMP + Diisotetradecanoylphosphatidylglycerophosphate | cytosol | 2.7.8.5 | pgsA | -
rxn10255_c0: isotetradecanoyl-Diacylglycerol kinase | ATP + 1,2-Diisotetradecanoyl-sn-glycerol ⇌ ADP + 1,2-diisotetradecanoyl-sn-glycerol 3-phosphate | cytosol | 2.7.1.107 | PEPE_RS05335 | -
rxn10207_c0: isotetradecanoyl-glycerol-3-phosphate O-acyltransferase | Glycerol-3-phosphate + fa1coa → CoA + 1-isotetradecanoyl-sn-glycerol 3-phosphate | cytosol | 2.3.1.15 | plsY and plsX | -
rxn05454_c0: 15-methyl-hexa-decanoyl-ACP:[acyl-carrier-protein] transferase | CoA + 2 H+ + 15-methyl-hexa-decanoyl-ACP ⇌ fa11coa + ACP | cytosol | 2.3.1.0 | PEPE_RS04160 | -
rxn10205_c0: isoheptadecanoyl-glycerol-3-phosphate O-acyltransferase | Glycerol-3-phosphate + fa11coa → CoA + 1-isoheptadecanoyl-sn-glycerol 3-phosphate | cytosol | 2.3.1.15 | plsY and plsX | -
rxn10214_c0: isoheptadecanoyl-1-acylglycerol-3-phosphate O-acyltransferase | fa11coa + 1-isoheptadecanoyl-sn-glycerol 3-phosphate → CoA + H+ + 1,2-diisoheptadecanoyl-sn-glycerol 3-phosphate | cytosol | 2.3.1.51 | PEPE_RS04235 | -
rxn10253_c0: isoheptadecanoyl-Diacylglycerol kinase | ATP + 1,2-Diisoheptadecanoyl-sn-glycerol ⇌ ADP + 1,2-diisoheptadecanoyl-sn-glycerol 3-phosphate | cytosol | 2.7.1.107 | PEPE_RS05335 | -
rxn10220_c0: isoheptadecanoyl-phosphatidate cytidylyltransferase | CTP + 1,2-diisoheptadecanoyl-sn-glycerol 3-phosphate ⇌ PPi + H+ + CDP-1,2-diisoheptadecanoylglycerol | cytosol | 2.7.7.41 | PEPE_RS04280 and PEPE_RS05415 | -
rxn10259_c0: isoheptadecanoyl-CDPdiacylglycerol:sn-glycerol-3-phosphate 3-phosphatidyltransferase | Glycerol-3-phosphate + CDP-1,2-diisoheptadecanoylglycerol ⇌ CMP + Diisoheptadecanoylphosphatidylglycerophosphate | cytosol | 2.7.8.5 | pgsA | -
rxn10265_c0: isoheptadecanoyl-Phosphatidylglycerophosphate phosphohydrolase | H2O + Diisoheptadecanoylphosphatidylglycerophosphate → Phosphate + H+ + Diisoheptadecanoylphosphatidylglycerol | cytosol | 3.1.3.27 | - | -
rxn10226_c0: isoheptadecanoyl-CDPdiacylglycerol-serine O-phosphatidyltransferase | L-Serine + CDP-1,2-diisoheptadecanoylglycerol → CMP + 2 H+ + Diisoheptadecanoylphosphatidylserine | cytosol | 2.7.8.8 | - | -
rxn10232_c0: isoheptadecanoyl-phosphatidylserine decarboxylase | 2 H+ + Diisoheptadecanoylphosphatidylserine → CO2 + Diisoheptadecanoylphosphatidylethanolamine | cytosol | 4.1.1.65 | - | -
rxn05456_c0: 14-methyl-pentadecanoyl-ACP:[acyl-carrier-protein] transferase | CoA + 2 H+ + 14-methyl-pentadecanoyl-ACP ⇌ fa6coa + ACP | cytosol | 2.3.1.0 | PEPE_RS04160 | -
rxn10219_c0: isohexadecanoyl-1-acylglycerol-3-phosphate O-acyltransferase | fa6coa + 1-isohexadecanoyl-sn-glycerol 3-phosphate → CoA + H+ + 1,2-diisohexadecanoyl-sn-glycerol 3-phosphate | cytosol | 2.3.1.51 | PEPE_RS04235 | -
rxn10225_c0: isohexadecanoyl-phosphatidate cytidylyltransferase | CTP + 1,2-diisohexadecanoyl-sn-glycerol 3-phosphate ⇌ PPi + H+ + CDP-1,2-diisohexadecanoylglycerol | cytosol | 2.7.7.41 | PEPE_RS04280 and PEPE_RS05415 | -
rxn10264_c0: isohexadecanoyl-CDPdiacylglycerol:sn-glycerol-3-phosphate 3-phosphatidyltransferase | Glycerol-3-phosphate + CDP-1,2-diisohexadecanoylglycerol ⇌ CMP + Diisohexadecanoylphosphatidylglycerophosphate | cytosol | 2.7.8.5 | pgsA | -
rxn10258_c0: isohexadecanoyl-Diacylglycerol kinase | ATP + 1,2-Diisohexadecanoyl-sn-glycerol ⇌ ADP + 1,2-diisohexadecanoyl-sn-glycerol 3-phosphate | cytosol | 2.7.1.107 | PEPE_RS05335 | -
rxn10210_c0: isohexadecanoyl-glycerol-3-phosphate O-acyltransferase | Glycerol-3-phosphate + fa6coa → CoA + 1-isohexadecanoyl-sn-glycerol 3-phosphate | cytosol | 2.3.1.15 | plsY and plsX | -
rxn05383_c0: 3-methylbutanoyl-CoA:[acyl-carrier-protein] transferase | Isovaleryl-CoA + ACP ⇌ CoA + H+ + isovaleryl-ACP | cytosol | 2.3.1.0 | PEPE_RS04160 | -
rxn05384_c0: 3-methylbutanoyl-ACP:malonyl-[acyl-carrier-protein] C-acyltransferase (decarboxylating) | Malonyl-acyl-carrierprotein- + isovaleryl-ACP → CO2 + ACP + 5-methyl-3-oxo-hexanoyl-ACP | cytosol | 2.3.1.0 | PEPE_RS04150 and PEPE_RS07330 and fabF | -
rxn05385_c0: 5-methyl-3-oxo-hexanoyl-ACP:NADP+ oxidoreductase | NADPH + H+ + 5-methyl-3-oxo-hexanoyl-ACP ⇌ NADP + 5-methyl-3-hydroxy-hexanoyl-ACP | cytosol | 1.1.1.0 | PEPE_RS04380 and fabG | -
rxn05386_c0: 5-methyl-3-hydroxy-hexanoyl-ACP hydro-lyase | 5-methyl-3-hydroxy-hexanoyl-ACP → H2O + 5-methyl-trans-hex-2-enoyl-ACP | cytosol | 4.2.1.0 | - | -
rxn05439_c0: 5-methyl-trans-hex-2-enoyl-ACP:NAD+ oxidoreductase (A-specific) | NADH + H+ + 5-methyl-trans-hex-2-enoyl-ACP → NAD + 5-methyl-hexanoyl-ACP | cytosol | 1.3.1.0 | fabI | -
rxn05388_c0: 5-methyl-hexanoyl-ACP:malonyl-[acyl-carrier-protein] C-acyltransferase (decarboxylating) | Malonyl-acyl-carrierprotein- + 5-methyl-hexanoyl-ACP → CO2 + ACP + 7-methyl-3-oxo-octanoyl-ACP | cytosol | 2.3.1.0 | PEPE_RS07330 and fabF and PEPE_RS04150 | -
rxn05389_c0: 7-methyl-3-oxo-octanoyl-ACP:NADP+ oxidoreductase | NADPH + H+ + 7-methyl-3-oxo-octanoyl-ACP ⇌ NADP + 7-methyl-3-hydroxy-octanoyl-ACP | cytosol | 1.1.1.0 | PEPE_RS04380 and fabG | -
rxn05390_c0: 7-methyl-3-hydroxy-octanoyl-ACP hydro-lyase | 7-methyl-3-hydroxy-octanoyl-ACP → H2O + 7-methyl-trans-oct-2-enoyl-ACP | cytosol | 4.2.1.0 | - | -
rxn05440_c0: 7-methyl-trans-oct-2-enoyl-ACP:NAD+ oxidoreductase (A-specific) | NADH + H+ + 7-methyl-trans-oct-2-enoyl-ACP → NAD + 7-methyl-octanoyl-ACP | cytosol | 1.3.1.0 | fabI | -
rxn05392_c0: 7-methyl-octanoyl-ACP:malonyl-[acyl-carrier-protein] C-acyltransferase (decarboxylating) | Malonyl-acyl-carrierprotein- + 7-methyl-octanoyl-ACP → CO2 + ACP + 9-methyl-3-oxo-decanoyl-ACP | cytosol | 2.3.1.0 | PEPE_RS07330 and fabF and PEPE_RS04150 | -
rxn05393_c0: 9-methyl-3-oxo-decanoyl-ACP:NADP+ oxidoreductase | NADPH + H+ + 9-methyl-3-oxo-decanoyl-ACP ⇌ NADP + 9-methyl-3-hydroxy-decanoyl-ACP | cytosol | 1.1.1.0 | PEPE_RS04380 and fabG | -
rxn05394_c0: 9-methyl-3-hydroxy-decanoyl-ACP hydro-lyase | 9-methyl-3-hydroxy-decanoyl-ACP → H2O + 9-methyl-trans-dec-2-enoyl-ACP | cytosol | 4.2.1.0 | - | -
rxn05441_c0: 9-methyl-trans-dec-2-enoyl-ACP:NAD+ oxidoreductase (A-specific) | NADH + H+ + 9-methyl-trans-dec-2-enoyl-ACP → NAD + 9-methyl-decanoyl-ACP | cytosol | 1.3.1.0 | fabI | -
rxn05396_c0: 9-methyl-decanoyl-ACP:malonyl-[acyl-carrier-protein] C-acyltransferase (decarboxylating) | Malonyl-acyl-carrierprotein- + 9-methyl-decanoyl-ACP → CO2 + ACP + 11-methyl-3-oxo-dodecanoyl-ACP | cytosol | 2.3.1.0 | PEPE_RS07330 and fabF and PEPE_RS04150 | -
rxn05397_c0: 11-methyl-3-oxo-dodecanoyl-ACP:NADP+ oxidoreductase | NADPH + H+ + 11-methyl-3-oxo-dodecanoyl-ACP ⇌ NADP + 11-methyl-3-hydroxy-dodecanoyl-ACP | cytosol | 1.1.1.0 | PEPE_RS04380 and fabG | -
rxn05398_c0: 11-methyl-3-hydroxy-dodecanoyl-ACP hydro-lyase | 11-methyl-3-hydroxy-dodecanoyl-ACP → H2O + 11-methyl-trans-dodec-2-enoyl-ACP | cytosol | 4.2.1.0 | - | -
rxn05442_c0: 11-methyl-trans-dodec-2-enoyl-ACP:NAD+ oxidoreductase (A-specific) | NADH + H+ + 11-methyl-trans-dodec-2-enoyl-ACP → NAD + 11-methyl-dodecanoyl-ACP | cytosol | 1.3.1.0 | fabI | -
rxn05400_c0: 11-methyl-dodecanoyl-ACP:malonyl-[acyl-carrier-protein] C-acyltransferase (decarboxylating) | Malonyl-acyl-carrierprotein- + 11-methyl-dodecanoyl-ACP → CO2 + ACP + 13-methyl-3-oxo-tetra-decanoyl-ACP | cytosol | 2.3.1.0 | PEPE_RS07330 and fabF and PEPE_RS04150 | -
rxn05401_c0: 13-methyl-3-oxo-tetra-decanoyl-ACP:NADP+ oxidoreductase | NADPH + H+ + 13-methyl-3-oxo-tetra-decanoyl-ACP ⇌ NADP + 13-methyl-3-hydroxy-tetra-decanoyl-ACP | cytosol | 1.1.1.0 | PEPE_RS04380 and fabG | -
rxn05402_c0: 13-methyl-3-hydroxy-tetra-decanoyl-ACP hydro-lyase | 13-methyl-3-hydroxy-tetra-decanoyl-ACP → H2O + 13-methyl-trans-tetra-dec-2-enoyl-ACP | cytosol | 4.2.1.0 | - | -
rxn05443_c0: 13-methyl-trans-tetra-dec-2-enoyl-ACP:NAD+ oxidoreductase (A-specific) | NADH + H+ + 13-methyl-trans-tetra-dec-2-enoyl-ACP → NAD + 13-methyl-tetra-decanoyl-ACP | cytosol | 1.3.1.0 | fabI | -
rxn05404_c0: 13-methyl-tetra-decanoyl-ACP:malonyl-[acyl-carrier-protein] C-acyltransferase (decarboxylating) | Malonyl-acyl-carrierprotein- + 13-methyl-tetra-decanoyl-ACP → CO2 + ACP + 15-methyl-3-oxo-hexa-decanoyl-ACP | cytosol | 2.3.1.0 | PEPE_RS07330 and fabF and PEPE_RS04150 | -
rxn05405_c0: 15-methyl-3-oxo-hexa-decanoyl-ACP:NADP+ oxidoreductase | NADPH + H+ + 15-methyl-3-oxo-hexa-decanoyl-ACP ⇌ NADP + 15-methyl-3-hydroxy-hexa-decanoyl-ACP | cytosol | 1.1.1.0 | PEPE_RS04380 and fabG | -
rxn05406_c0: 15-methyl-3-hydroxy-hexa-decanoyl-ACP hydro-lyase | 15-methyl-3-hydroxy-hexa-decanoyl-ACP → H2O + 15-methyl-trans-hexa-dec-2-enoyl-ACP | cytosol | 4.2.1.0 | - | -
rxn05444_c0: 15-methyl-trans-hexa-dec-2-enoyl-ACP:NAD+ oxidoreductase (A-specific) | NADH + H+ + 15-methyl-trans-hexa-dec-2-enoyl-ACP → NAD + 15-methyl-hexa-decanoyl-ACP | cytosol | 1.3.1.0 | fabI | -
rxn05410_c0: 4-methyl-3-oxo-pentanoyl-ACP:NADP+ oxidoreductase | NADPH + H+ + 4-methyl-3-oxo-pentanoyl-ACP ⇌ NADP + 4-methyl-3-hydroxy-pentanoyl-ACP | cytosol | 1.1.1.0 | PEPE_RS04380 and fabG | -
rxn05360_c0: 4-methyl-3-oxo-hexanoyl-ACP:NADP+ oxidoreductase | NADPH + H+ + 4-methyl-3-oxo-hexanoyl-ACP ⇌ NADP + 4-methyl-3-hydroxy-hexanoyl-ACP | cytosol | 1.1.1.0 | PEPE_RS04380 and fabG | -
rxn05361_c0: 4-methyl-3-hydroxy-hexanoyl-ACP hydro-lyase | 4-methyl-3-hydroxy-hexanoyl-ACP → H2O + 4-methyl-trans-hex-2-enoyl-ACP | cytosol | 4.2.1.0 | - | -
rxn05433_c0: 4-methyl-trans-hex-2-enoyl-ACP:NAD+ oxidoreductase (A-specific) | NADH + H+ + 4-methyl-trans-hex-2-enoyl-ACP → NAD + 4-methyl-hexanoyl-ACP | cytosol | 1.3.1.0 | fabI | -
rxn05363_c0: 4-methyl-hexanoyl-ACP:malonyl-[acyl-carrier-protein] C-acyltransferase (decarboxylating) | Malonyl-acyl-carrierprotein- + 4-methyl-hexanoyl-ACP → CO2 + ACP + 6-methyl-3-oxo-octanoyl-ACP | cytosol | 2.3.1.0 | PEPE_RS04150 and PEPE_RS07330 and fabF | -
rxn05364_c0: 6-methyl-3-oxo-octanoyl-ACP:NADP+ oxidoreductase | NADPH + H+ + 6-methyl-3-oxo-octanoyl-ACP ⇌ NADP + 6-methyl-3-hydroxy-octanoyl-ACP | cytosol | 1.1.1.0 | PEPE_RS04380 and fabG | -
rxn05365_c0: 6-methyl-3-hydroxy-octanoyl-ACP hydro-lyase | 6-methyl-3-hydroxy-octanoyl-ACP → H2O + 6-methyl-trans-oct-2-enoyl-ACP | cytosol | 4.2.1.0 | - | -
rxn05434_c0: 6-methyl-trans-oct-2-enoyl-ACP:NAD+ oxidoreductase (A-specific) | NADH + H+ + 6-methyl-trans-oct-2-enoyl-ACP → NAD + 6-methyl-octanoyl-ACP | cytosol | 1.3.1.0 | fabI | -
rxn05367_c0: 6-methyl-octanoyl-ACP:malonyl-[acyl-carrier-protein] C-acyltransferase (decarboxylating) | Malonyl-acyl-carrierprotein- + 6-methyl-octanoyl-ACP → CO2 + ACP + 8-methyl-3-oxo-decanoyl-ACP | cytosol | 2.3.1.0 | PEPE_RS04150 and PEPE_RS07330 and fabF | -
rxn05368_c0: 8-methyl-3-oxo-decanoyl-ACP:NADP+ oxidoreductase | NADPH + H+ + 8-methyl-3-oxo-decanoyl-ACP ⇌ NADP + 8-methyl-3-hydroxy-decanoyl-ACP | cytosol | 1.1.1.0 | PEPE_RS04380 and fabG | -
rxn05369_c0: 8-methyl-3-hydroxy-decanoyl-ACP hydro-lyase | 8-methyl-3-hydroxy-decanoyl-ACP → H2O + 8-methyl-trans-dec-2-enoyl-ACP | cytosol | 4.2.1.0 | - | -
rxn05435_c0: 8-methyl-trans-dec-2-enoyl-ACP:NAD+ oxidoreductase (A-specific) | NADH + H+ + 8-methyl-trans-dec-2-enoyl-ACP → NAD + 8-methyl-decanoyl-ACP | cytosol | 1.3.1.0 | fabI | -
rxn05371_c0: 8-methyl-decanoyl-ACP:malonyl-[acyl-carrier-protein] C-acyltransferase (decarboxylating) | Malonyl-acyl-carrierprotein- + 8-methyl-decanoyl-ACP → CO2 + ACP + 10-methyl-3-oxo-dodecanoyl-ACP | cytosol | 2.3.1.0 | PEPE_RS07330 and fabF and PEPE_RS04150 | -
rxn05372_c0: 10-methyl-3-oxo-dodecanoyl-ACP:NADP+ oxidoreductase | NADPH + H+ + 10-methyl-3-oxo-dodecanoyl-ACP ⇌ NADP + 10-methyl-3-hydroxy-dodecanoyl-ACP | cytosol | 1.1.1.0 | PEPE_RS04380 and fabG | -
rxn05373_c0: 10-methyl-3-hydroxy-dodecanoyl-ACP hydro-lyase | 10-methyl-3-hydroxy-dodecanoyl-ACP → H2O + 10-methyl-trans-dodec-2-enoyl-ACP | cytosol | 4.2.1.0 | - | -
rxn05436_c0: 10-methyl-trans-dodec-2-enoyl-ACP:NAD+ oxidoreductase (A-specific) | NADH + H+ + 10-methyl-trans-dodec-2-enoyl-ACP → NAD + 10-methyl-dodecanoyl-ACP | cytosol | 1.3.1.0 | fabI | -